One subsystem of Achromobacter xylosoxidans GCA_028462445.1 (cristalzucsd/Achromobacter_xylosoxidans), a genome-scale metabolic model of Achromobacter xylosoxidans: 6 reactions.
The model file names no subsystems; reactions are grouped by the subsystem or pathway that their identifiers have in BiGG, VMH, KEGG or MetaCyc, so a group may be only a fragment of its pathway.

Boundary reactions, cytoplasm, leaves the system: S-Adenosyl-4-methylthio-2-oxobutanoate; 5'-deoxyribose; Oxamate; Aminoacetaldehyde; P-Cresol; (2R,4S)-2-methyl-2,3,3,4-tetrahydroxytetrahydrofuran.

Subsystem: Intracellular demand